Lysine degradation - Brachybacterium sp. P6-10-X1
KEGG pathway brx00310
Organism: Brachybacterium sp. P6-10-X1 (Prokaryotes > Bacteria > Actinomycetota > Brachybacterium)
Derived from the reference map by orthology, which does not show that the pathway is active here.
Only part of this genome's gene assignments is listed here.
Class: Metabolism > Amino acid metabolism

## Reactions
5-Oxopentanoate <=> Glutarate. 5-Oxopentanoate + NAD+ + H2O <=> Glutarate + NADH + H+ (R02401, EC 1.2.1.20). Catalysed by succinate-semialdehyde dehydrogenase / glutarate-semialdehyde dehydrogenase: BH708_02275.
Glutaryl-CoA => Crotonoyl-CoA. Glutaryl-CoA + Electron-transferring flavoprotein <=> Crotonoyl-CoA + Reduced electron-transferring flavoprotein + CO2 (R02488, EC 1.3.8.6). Catalysed by glutaryl-CoA dehydrogenase: BH708_12175.
Acetoacetyl-CoA => Acetyl-CoA. 2 Acetyl-CoA <=> CoA + Acetoacetyl-CoA (R00238, EC 2.3.1.9). Catalysed by acetyl-CoA C-acetyltransferase: BH708_08260, BH708_12180, BH708_12810.
Enzyme N6-(dihydrolipoyl)lysine => Enzyme N6-(lipoyl)lysine. Enzyme N6-(dihydrolipoyl)lysine + NAD+ <=> Enzyme N6-(lipoyl)lysine + NADH + H+ (R07618, EC 1.8.1.4). Catalysed by dihydrolipoyl dehydrogenase: BH708_03655.
4-Trimethylammoniobutanal => 4-Trimethylammoniobutanoate. 4-Trimethylammoniobutanal + NAD+ + H2O <=> 4-Trimethylammoniobutanoate + NADH + H+ (R03283, EC 1.2.1.3). Catalysed by aldehyde dehydrogenase (NAD+): BH708_14650.
